Reactions with no subsystem in Escherichia coli str. K-12 substr. MG1655
Subsystem of Ec_iJR904 (JFYamagishi/yamagishi-hatakeyama-2023), a genome-scale metabolic model of Escherichia coli str. K-12 substr. MG1655. It holds 3 reactions and 1 gene.

1. BiomassEcoli
   0.05 5 Methyltetrahydrofolate + 5e-05 Acetyl CoA + 0.488 L Alanine + 0.001 AMP + 0.281 L Arginine + 0.229 L Asparagine + 0.229 L Aspartate + 45.7318 ATP + 0.000129 Cardiolipin Ecoli + 6e-06 CoA + 0.126 CTP + 0.087 L Cysteine + 0.0247 dATP + 0.0254 dCTP + 0.0254 dGTP + 0.0247 dTTP + 1e-05 FAD + 0.25 L Glutamine + 0.25 L Glutamate + 0.582 Glycine + 0.154 glycogen + 0.203 GTP + 45.5608 H2O + 0.09 L Histidine + 0.276 L Isoleucine + 0.428 L Leucine + 0.0084 lipopolysaccharide Ecoli + 0.326 L Lysine + 0.146 L Methionine + 0.00215 NAD+ + 5e-05 Nicotinamide adenine dinucleotide reduced + 0.00013 NADP+ + 0.0004 Nicotinamide adenine dinucleotide phosphate reduced + 0.001935 Phosphatidylethanolamine ecoli + 0.0276 Peptidoglycan subunit of Escherichia coli + 0.000464 Phosphatidylglycerol Ecoli + 0.176 L Phenylalanine + 0.21 L Proline + 5.2e-05 phosphatidylserine Ecoli + 0.035 Putrescine + 0.205 L Serine + 0.007 Spermidine + 3e-06 Succinyl CoA + 0.241 L Threonine + 0.054 L Tryptophan + 0.131 L Tyrosine + 0.003 UDPglucose + 0.136 UTP + 0.402 L Valine → 45.5608 ADP + 45.5603 H + 45.5628 Phosphate + 0.7302 Diphosphate  (cytosol)

2. L Lactate dehydrogenase ubiquinone (L_LACD2), EC 1.1.2.3
   L Lactate + Ubiquinone 8 → Pyruvate + Ubiquinol 8  (cytosol)
   Genes: lldD

3. L Lactate dehydrogenase menaquinone (L_LACD3), EC 1.1.2.3
   L Lactate + Menaquinone 8 → Menaquinol 8 + Pyruvate  (cytosol)
   Genes: lldD